Galactose metabolism - Magnetospirillum sp. ME-1
KEGG pathway magn00052
Organism: Magnetospirillum sp. ME-1 (Prokaryotes > Bacteria > Alphaproteobacteria > Magnetospirillum)
Projected from a reference pathway through KEGG orthologs, so not all of it need apply to this organism.
Class: Metabolism > Carbohydrate metabolism

Reactions
  UDP-alpha-D-galactose <=> UDP-glucose. UDP-glucose <=> UDP-alpha-D-galactose (R00291, EC 5.1.3.2). Catalysed by UDP-glucose 4-epimerase: WV31_13015, WV31_13030, WV31_13085, WV31_16820.
  D-Tagatose 6-phosphate <=> D-Tagatose 1,6-bisphosphate. D-Tagatose 6-phosphate + ATP <=> D-Tagatose 1,6-bisphosphate + ADP (R03236, EC 2.7.1.11). Catalysed by ATP-dependent phosphofructokinase / diphosphate-dependent phosphofructokinase: WV31_03855, WV31_06525.
  alpha-D-Glucose <=> alpha-D-Glucose 6-phosphate. ATP + alpha-D-Glucose <=> ADP + alpha-D-Glucose 6-phosphate (R01786, EC 2.7.1.2). Catalysed by glucokinase: WV31_19380.
  D-Glucose 1-phosphate <=> UDP-glucose. UTP + D-Glucose 1-phosphate <=> Diphosphate + UDP-glucose (R00289, EC 2.7.7.9). Catalysed by UTP--glucose-1-phosphate uridylyltransferase: WV31_03625, WV31_12080.
  D-Glucose 1-phosphate <=> alpha-D-Glucose 6-phosphate (R00959, EC 5.4.2.2). Catalysed by phosphoglucomutase: WV31_03640.
